Pathway: Biosynthesis of secondary metabolites - Halapricum desulfuricans (part 2 of 2)
KEGG pathway hds01110
Organism: Halapricum desulfuricans (Prokaryotes > Archaea > Methanobacteriota > Halapricum)
Derived from the reference map by orthology, which does not show that the pathway is active here.

[Further reactions]
* 6,7-Dimethyl-8-(D-ribityl)lumazine <=> Riboflavin. 2 6,7-Dimethyl-8-(D-ribityl)lumazine <=> Riboflavin + 5-Amino-6-(1-D-ribitylamino)uracil (R00066, EC 2.5.1.9). Catalysed by riboflavin synthase: ribC (HSR122_2880).
* FMN <=> FAD. ATP + FMN <=> Diphosphate + FAD (R00161, EC 2.7.7.2). Catalysed by FAD synthetase: tagD (HSR122_0470).
* 4-Hydroxy-3-polyprenylbenzoate <=> 2-Polyprenylphenol. 2-Polyprenylphenol + CO2 <=> 4-Hydroxy-3-polyprenylbenzoate (R04985, EC 4.1.1.98). Catalysed by flavin prenyltransferase: ubiX.
* D-Mannose 6-phosphate <=> D-Mannose 1-phosphate (R01818, EC 5.4.2.8). Catalysed by phosphomannomutase / phosphoglucomutase: manB4 (HSR122_2998).
* D-Mannose 1-phosphate <=> GDP-mannose. GTP + D-Mannose 1-phosphate <=> Diphosphate + GDP-mannose (R00885, EC 2.7.7.13). Catalysed by mannose-1-phosphate guanylyltransferase: manC (HSR122_1793).
* Indoleglycerol phosphate <=> Indole. Indoleglycerol phosphate <=> Indole + D-Glyceraldehyde 3-phosphate (R02340, EC 4.2.1.20). Catalysed by tryptophan synthase alpha chain: trpA; tryptophan synthase beta chain: trpB, trpB2.
* L-Methionine <=> S-Adenosyl-L-methionine. Orthophosphate + Diphosphate + S-Adenosyl-L-methionine <=> ATP + L-Methionine + H2O (R00177, EC 2.5.1.6). Catalysed by S-adenosylmethionine synthetase: metK (HSR122_2745).
* Acetyl-CoA + Oxaloacetate <=> Citrate. Citrate + CoA <=> Acetyl-CoA + H2O + Oxaloacetate (R00351, EC 2.3.3.1, 2.3.3.5). Catalysed by citrate synthase: gltA2 (HSR122_1961); 2-methylcitrate synthase: gltA (HSR122_0280).
* Citrate <=> cis-Aconitate. Citrate <=> cis-Aconitate + H2O (R01325, EC 4.2.1.3). Catalysed by aconitate hydratase A / 2-methylisocitrate dehydratase: acnA (HSR122_2516).
* cis-Aconitate <=> Isocitrate. Isocitrate <=> cis-Aconitate + H2O (R01900, EC 4.2.1.3). Catalysed by aconitate hydratase A / 2-methylisocitrate dehydratase: acnA.
* D-Glucose 1-phosphate <=> dTDP-glucose. dTTP + D-Glucose 1-phosphate <=> Diphosphate + dTDP-glucose (R02328, EC 2.7.7.24). Catalysed by glucose-1-phosphate thymidylyltransferase: gcd1-2 (HSR122_1273), gcd1-3 (HSR122_2455); UDP-N-acetylglucosamine diphosphorylase / glucose-1-phosphate thymidylyltransferase / UDP-N-acetylgalactosamine diphosphorylase / glucosamine-1-phosphate N-acetyltransferase / galactosamine-1-phosphate N-acetyltransferase: gcd1 (HSR122_0731).
* L-Arogenate <=> L-Phenylalanine. L-Arogenate <=> L-Phenylalanine + H2O + CO2 (R00691, EC 4.2.1.51). Catalysed by prephenate dehydratase: pheA2.
* trans,trans-Farnesyl diphosphate <=> di-trans,poly-cis-Undecaprenyl diphosphate. trans,trans-Farnesyl diphosphate + 8 Isopentenyl diphosphate <=> di-trans,poly-cis-Undecaprenyl diphosphate + 8 Diphosphate (R06447, EC 2.5.1.31). Catalysed by undecaprenyl diphosphate synthase: uppS2 (HSR122_1694).
* trans,trans-Farnesyl diphosphate <=> all-trans-Octaprenyl diphosphate. trans,trans-Farnesyl diphosphate + 5 Isopentenyl diphosphate <=> all-trans-Octaprenyl diphosphate + 5 Diphosphate (R09248, EC 2.5.1.90). Catalysed by octaprenyl-diphosphate synthase: ispA2.
* Propanoyl-CoA + Acetyl-CoA <=> 2-Methylacetoacetyl-CoA. Propanoyl-CoA + Acetyl-CoA <=> CoA + 2-Methylacetoacetyl-CoA (R00927, EC 2.3.1.16). Catalysed by acetyl-CoA acyltransferase: paaJ2.
* Malonyl-CoA <=> Dodecanoyl-[acyl-carrier protein]. Malonyl-CoA + Acetyl-CoA <=> Dodecanoyl-[acyl-carrier protein] (R11671). Catalysed by 3-oxoacyl-[acyl-carrier protein] reductase: fabG6 (HSR122_1331), fabG7 (HSR122_1376), fabG8 (HSR122_1529).
* L-Aspartate <=> Oxaloacetate. L-Aspartate + 2-Oxoglutarate <=> Oxaloacetate + L-Glutamate (R00355, EC 2.6.1.1). Catalysed by aspartate aminotransferase: HSR122_0410, HSR122_1146.
* Phosphoenolpyruvate + Glycerone <=> Pyruvate + Glycerone phosphate (R01012, EC 2.7.1.121). Catalysed by phosphoenolpyruvate---glycerone phosphotransferase subunit DhaK: dhaK (HSR122_0738).
* Glycerone phosphate <=> sn-Glycerol 1-phosphate. sn-Glycerol 1-phosphate + NAD+ <=> Glycerone phosphate + NADH + H+ (R05679, EC 1.1.1.261). Catalysed by glycerol-1-phosphate dehydrogenase [NAD(P)+]: gldA (HSR122_0193).
* sn-Glycerol 1-phosphate <=> 3-(O-Geranylgeranyl)-sn-glycerol 1-phosphate. Geranylgeranyl diphosphate + sn-Glycerol 1-phosphate <=> Diphosphate + 3-(O-Geranylgeranyl)-sn-glycerol 1-phosphate (R04158, EC 2.5.1.41). Catalysed by phosphoglycerol geranylgeranyltransferase: pcrB (HSR122_1249).
* 2,3-Bis-(O-geranylgeranyl)-sn-glycerol 1-phosphate <=> CDP-2,3-bis-(O-geranylgeranyl)-sn-glycerol. CTP + 2,3-Bis-(O-geranylgeranyl)-sn-glycerol 1-phosphate <=> Diphosphate + CDP-2,3-bis-(O-geranylgeranyl)-sn-glycerol (R08966, EC 2.7.7.67). Catalysed by CDP-2,3-bis-(O-geranylgeranyl)-sn-glycerol synthase: cdsA (HSR122_2475).
* CDP-2,3-bis-(O-geranylgeranyl)-sn-glycerol <=> 2,3-Bis-(O-geranylgeranyl)-sn-glycero-1-phospho-L-serine. CDP-2,3-bis-(O-geranylgeranyl)-sn-glycerol + L-Serine <=> CMP + 2,3-Bis-(O-geranylgeranyl)-sn-glycero-1-phospho-L-serine (R10255, EC 2.7.8.38). Catalysed by archaetidylserine synthase: pssA (HSR122_1044).
* 2,3-Bis-(O-geranylgeranyl)-sn-glycerol 1-phosphate <=> 2,3-Bis-(O-phytanyl)-sn-glycerol 1-phosphate. 2,3-Bis-(O-phytanyl)-sn-glycerol 1-phosphate + 8 NAD+ <=> 2,3-Bis-(O-geranylgeranyl)-sn-glycerol 1-phosphate + 8 NADH + 8 H+ (R10325, EC 1.3.1.101). Catalysed by digeranylgeranylglycerophospholipid reductase: fixC (HSR122_0270).
* 2,3-Bis-(O-geranylgeranyl)-sn-glycerol 1-phosphate <=> 2,3-Bis-(O-phytanyl)-sn-glycerol 1-phosphate. 2,3-Bis-(O-phytanyl)-sn-glycerol 1-phosphate + 8 NADP+ <=> 2,3-Bis-(O-geranylgeranyl)-sn-glycerol 1-phosphate + 8 NADPH + 8 H+ (R10326, EC 1.3.1.101). Catalysed by digeranylgeranylglycerophospholipid reductase: fixC.
* 2,3-Bis-(O-geranylgeranyl)-sn-glycerol 1-phosphate <=> 2,3-Bis-(O-phytanyl)-sn-glycerol 1-phosphate. 2,3-Bis-(O-phytanyl)-sn-glycerol 1-phosphate + Acceptor <=> 2,3-Bis-(O-geranylgeranyl)-sn-glycerol 1-phosphate + Reduced acceptor (R10331, EC 1.3.7.11). Catalysed by digeranylgeranylglycerophospholipid reductase: fixC.
* Glycerone phosphate <=> sn-Glycerol 1-phosphate. sn-Glycerol 1-phosphate + NADP+ <=> Glycerone phosphate + NADPH + H+ (R05680, EC 1.1.1.261). Catalysed by glycerol-1-phosphate dehydrogenase [NAD(P)+]: gldA.
* Pyruvate <=> Phosphoenolpyruvate. ATP + Pyruvate <=> ADP + Phosphoenolpyruvate (R00200, EC 2.7.1.40). Catalysed by pyruvate kinase: pykF (HSR122_0456), pykF2 (HSR122_2257).
* Pyruvate <=> Acetyl-CoA. Pyruvate + CoA + NAD+ <=> Acetyl-CoA + CO2 + NADH + H+ (R00209, EC 1.2.1.104). Catalysed by dihydrolipoyl dehydrogenase: aceF.
* Pyruvate <=> Acetyl-CoA. 2 Reduced ferredoxin + Acetyl-CoA + CO2 + 2 H+ <=> 2 Oxidized ferredoxin + Pyruvate + CoA (R01196, EC 1.2.7.1, 1.2.7.11). Catalysed by pyruvate ferredoxin oxidoreductase alpha subunit: porA (HSR122_0854), porA2 (HSR122_2320); pyruvate ferredoxin oxidoreductase beta subunit: porB (HSR122_0853), porB2 (HSR122_2319); pyruvate ferredoxin oxidoreductase delta subunit: porD (HSR122_0855); pyruvate ferredoxin oxidoreductase gamma subunit: porG (HSR122_0856); 2-oxoglutarate/2-oxoacid ferredoxin oxidoreductase subunit alpha: porA3 (HSR122_2700); 2-oxoglutarate/2-oxoacid ferredoxin oxidoreductase subunit beta: porB3 (HSR122_2701).
* 4-Coumarate <=> 4-Hydroxystyrene. 4-Coumarate <=> 4-Hydroxystyrene + CO2 (R02952, EC 4.1.1.102). Catalysed by flavin prenyltransferase: ubiX.
* L-Tyrosine <=> 3-(4-Hydroxyphenyl)pyruvate. L-Tyrosine + 2-Oxoglutarate <=> 3-(4-Hydroxyphenyl)pyruvate + L-Glutamate (R00734, EC 2.6.1.1, 2.6.1.9). Catalysed by aspartate aminotransferase: HSR122_0410, HSR122_1146; histidinol-phosphate aminotransferase: hisC.
* L-Tyrosine <=> Tyramine. L-Tyrosine <=> Tyramine + CO2 (R00736, EC 4.1.1.25). Catalysed by tyrosine decarboxylase / aspartate 1-decarboxylase: mfnA.
* 2-Oxoglutarate <=> Succinyl-CoA. 2 Reduced ferredoxin + Succinyl-CoA + CO2 + 2 H+ <=> 2 Oxidized ferredoxin + 2-Oxoglutarate + CoA (R01197, EC 1.2.7.11, 1.2.7.3). Catalysed by 2-oxoglutarate/2-oxoacid ferredoxin oxidoreductase subunit alpha: porA3; 2-oxoglutarate/2-oxoacid ferredoxin oxidoreductase subunit beta: porB3.
* 2-Oxoglutarate <=> Succinyl-CoA. 2-Oxoglutarate + CoA + NAD+ <=> Succinyl-CoA + CO2 + NADH + H+ (R08549, EC 1.2.1.105). Catalysed by dihydrolipoyl dehydrogenase: aceF.
* L-Glutamate <=> 2-Oxoglutarate. 2 L-Glutamate + NADP+ <=> L-Glutamine + 2-Oxoglutarate + NADPH + H+ (R00114, EC 1.4.1.13). Catalysed by glutamate synthase (NADPH) small chain: gltD (HSR122_1785).
* L-Glutamate <=> L-Glutamyl 5-phosphate. ATP + L-Glutamate <=> ADP + L-Glutamyl 5-phosphate (R00239, EC 2.7.2.11). Catalysed by glutamate 5-kinase: proB (HSR122_2509).
* Uroporphyrinogen I <=> Coproporphyrinogen I. Uroporphyrinogen I <=> Coproporphyrinogen I + 4 CO2 (R04972, EC 4.1.1.37). Catalysed by uroporphyrinogen decarboxylase: hemE.
* Coproporphyrinogen III <=> Coproporphyrin III. Coproporphyrinogen III + 3 Oxygen <=> Coproporphyrin III + 3 Hydrogen peroxide (R04178, EC 1.3.3.15). Catalysed by protoporphyrinogen/coproporphyrinogen III oxidase: hemY2.
* Heme <=> Heme O. Heme + H2O + trans,trans-Farnesyl diphosphate <=> Heme O + Diphosphate (R07411, EC 2.5.1.141). Catalysed by heme o synthase: cyoE (HSR122_1536).
* Heme O <=> Heme A. Heme O + H2O + 2 Acceptor <=> Heme A + 2 Reduced acceptor (R07412, EC 1.17.99.9). Catalysed by heme a synthase: ctaA (HSR122_1996).
* 3-Phospho-D-glycerate <=> 3-Phospho-D-glyceroyl phosphate. ATP + 3-Phospho-D-glycerate <=> ADP + 3-Phospho-D-glyceroyl phosphate (R01512, EC 2.7.2.3). Catalysed by phosphoglycerate kinase: pgk (HSR122_0079).
* 3-Phospho-D-glycerate <=> 3-Phosphonooxypyruvate. 3-Phospho-D-glycerate + NAD+ <=> 3-Phosphonooxypyruvate + NADH + H+ (R01513, EC 1.1.1.95). Catalysed by D-3-phosphoglycerate dehydrogenase / 2-oxoglutarate reductase: serA2 (HSR122_2575), serA3 (HSR122_2588), serA4 (HSR122_3014).
* L-Serine <=> Pyruvate. L-Serine <=> Pyruvate + Ammonia (R00220, EC 4.3.1.19). Catalysed by threonine dehydratase: ilvA (HSR122_0277).
* L-Serine <=> O-Phospho-L-serine. O-Phospho-L-serine + H2O <=> L-Serine + Orthophosphate (R00582, EC 3.1.3.3). Catalysed by phosphoserine phosphatase: serB (HSR122_0272).
* 2-(2'-Methylthio)ethylmalic acid <=> 3-(2'-Methylthio)ethylmalic acid (R08620, EC 4.2.1.170). Catalysed by 3-isopropylmalate/(R)-2-methylmalate dehydratase large subunit: leuC.
* 2-Oxo-5-methylthiopentanoic acid <=> Homomethionine. 2-Oxo-5-methylthiopentanoic acid + L-Amino acid <=> Homomethionine + 2-Oxo acid (R08622, EC 2.6.1.-). Catalysed by branched-chain amino acid aminotransferase: ilvE, ilvE2.
* L-Homocysteine <=> L-Methionine. 5-Methyltetrahydropteroyltri-L-glutamate + L-Homocysteine <=> Tetrahydropteroyltri-L-glutamate + L-Methionine (R04405, EC 2.1.1.14). Catalysed by 5-methyltetrahydropteroyltriglutamate--homocysteine methyltransferase: metE (HSR122_0022), metE2 (HSR122_0023).
* D-Glycerate <=> 2-Phospho-D-glycerate. D-Glycerate + ATP <=> 2-Phospho-D-glycerate + ADP (R08572, EC 2.7.1.165). Catalysed by glycerate 2-kinase: gckA (HSR122_0796).
* 2-Phospho-D-glycerate <=> Phosphoenolpyruvate. 2-Phospho-D-glycerate <=> Phosphoenolpyruvate + H2O (R00658, EC 4.2.1.11). Catalysed by enolase 1/2/3: eno (HSR122_1942), eno2 (HSR122_2652).
* 2-Phospho-D-glycerate <=> 3-Phospho-D-glycerate (R01518, EC 5.4.2.12). Catalysed by 2,3-bisphosphoglycerate-independent phosphoglycerate mutase: gpmI (HSR122_0465).
* Ammonia <=> L-Glutamine. L-Glutamine + H2O <=> L-Glutamate + Ammonia (R00256, EC 3.5.1.2, 6.3.5.5). Catalysed by carbamoyl-phosphate synthase large subunit: carB; carbamoyl-phosphate synthase small subunit: carA; phosphoribosylformylglycinamidine synthase subunit PurQ / glutaminase: purL2 (HSR122_2755).
* Acarbose <=> Acarbose 7IV-phosphate. ATP + Acarbose <=> ADP + Acarbose 7IV-phosphate (R11184, EC 2.7.1.187). Catalysed by acarbose 7IV-phosphotransferase: rbsK4 (HSR122_2987).
* L-Proline <=> (S)-1-Pyrroline-5-carboxylate. L-Proline + NAD+ <=> (S)-1-Pyrroline-5-carboxylate + NADH + H+ (R01248, EC 1.5.1.2). Catalysed by pyrroline-5-carboxylate reductase: proC2 (HSR122_2508).
* L-Proline <=> (S)-1-Pyrroline-5-carboxylate. L-Proline + NADP+ <=> (S)-1-Pyrroline-5-carboxylate + NADPH + H+ (R01251, EC 1.5.1.2). Catalysed by pyrroline-5-carboxylate reductase: proC2.
* ATP + Glycerol <=> ADP + sn-Glycerol 3-phosphate (R00847, EC 2.7.1.30). Catalysed by glycerol kinase: glpK (HSR122_0862).
* ADP <=> ATP. ATP + H2O <=> ADP + Orthophosphate (R00086, EC 3.6.1.15). Catalysed by nucleoside-triphosphatase: thep1 (HSR122_2284).
* Phosphatidylserine <=> Phosphatidylethanolamine. Phosphatidylserine <=> Phosphatidylethanolamine + CO2 (R02055, EC 4.1.1.65). Catalysed by phosphatidylserine decarboxylase: psd (HSR122_1472).
* ADP <=> ATP. ATP + NDP <=> ADP + Nucleoside triphosphate (R00331, EC 2.7.4.6). Catalysed by nucleoside-diphosphate kinase: ndk (HSR122_0555).
* L-Glutamate 5-semialdehyde <=> L-Glutamyl 5-phosphate. L-Glutamate 5-semialdehyde + Orthophosphate + NADP+ <=> L-Glutamyl 5-phosphate + NADPH + H+ (R03313, EC 1.2.1.41). Catalysed by glutamate-5-semialdehyde dehydrogenase: proA (HSR122_2510).
* sn-Glycerol 3-phosphate <=> Glycerone phosphate. sn-Glycerol 3-phosphate + FAD <=> Glycerone phosphate + FADH2 (R00848, EC 1.1.5.3). Catalysed by glycerol-3-phosphate dehydrogenase: glpA (HSR122_0261), lhgO (HSR122_0664), glpA2 (HSR122_0861), glpA3 (HSR122_1618), glpA4 (HSR122_2581); glycerol-3-phosphate dehydrogenase subunit B: glpB (HSR122_0262), glpB2 (HSR122_0860); glycerol-3-phosphate dehydrogenase subunit C: glpC (HSR122_0263), glpC2 (HSR122_0859).
* D-Fructose 1,6-bisphosphate <=> Glycerone phosphate + D-Glyceraldehyde 3-phosphate (R01068, EC 4.1.2.13). Catalysed by fructose-bisphosphate aldolase, class II: fba (HSR122_2271); fructose-bisphosphate aldolase / 2-amino-3,7-dideoxy-D-threo-hept-6-ulosonate synthase: HSR122_0656.
* D-Glyceraldehyde 3-phosphate <=> Glycerone phosphate (R01015, EC 5.3.1.1). Catalysed by triosephosphate isomerase (TIM): tpiA (HSR122_1975).
* D-Glyceraldehyde 3-phosphate <=> 3-Phospho-D-glyceroyl phosphate. D-Glyceraldehyde 3-phosphate + Orthophosphate + NAD+ <=> 3-Phospho-D-glyceroyl phosphate + NADH + H+ (R01061, EC 1.2.1.12). Catalysed by glyceraldehyde 3-phosphate dehydrogenase (phosphorylating): gapA (HSR122_0080).
* D-Ribose 5-phosphate <=> 5-Phospho-alpha-D-ribose 1-diphosphate. ATP + D-Ribose 5-phosphate <=> AMP + 5-Phospho-alpha-D-ribose 1-diphosphate (R01049, EC 2.7.6.1). Catalysed by ribose-phosphate pyrophosphokinase: prsA (HSR122_2957).
* D-Ribose 5-phosphate <=> D-Ribulose 5-phosphate (R01056, EC 5.3.1.6). Catalysed by ribose 5-phosphate isomerase A: rpiA (HSR122_1652).
* D-Fructose 6-phosphate <=> D-Fructose 1,6-bisphosphate. D-Fructose 1,6-bisphosphate + H2O <=> D-Fructose 6-phosphate + Orthophosphate (R00762, EC 3.1.3.11). Catalysed by fructose-1,6-bisphosphatase I: fbp (HSR122_0049), fbp2 (HSR122_1327), fbp3 (HSR122_1844).
* L-Aspartate 4-semialdehyde + 6-Deoxy-5-ketofructose 1-phosphate <=> 2-Amino-3,7-dideoxy-D-threo-hept-6-ulosonic acid. L-Aspartate 4-semialdehyde + 6-Deoxy-5-ketofructose 1-phosphate <=> 2-Amino-3,7-dideoxy-D-threo-hept-6-ulosonic acid + Hydroxypyruvaldehyde phosphate (R08568, EC 2.2.1.10). Catalysed by fructose-bisphosphate aldolase / 2-amino-3,7-dideoxy-D-threo-hept-6-ulosonate synthase: HSR122_0656.
* 2-Amino-3,7-dideoxy-D-threo-hept-6-ulosonic acid <=> 3-Dehydroquinate. 2-Amino-3,7-dideoxy-D-threo-hept-6-ulosonic acid + H2O + NAD+ <=> 3-Dehydroquinate + Ammonia + NADH + H+ (R08569, EC 1.4.1.24). Catalysed by 3-dehydroquinate synthase II: HSR122_2612.
* 2-Oxoadipate <=> Glutaryl-CoA. 2-Oxoadipate + CoA + NAD+ <=> Glutaryl-CoA + CO2 + NADH + H+ (R01933, EC 1.2.1.-). Catalysed by dihydrolipoyl dehydrogenase: aceF.
* Indole <=> L-Tryptophan. L-Serine + Indole <=> L-Tryptophan + H2O (R00674, EC 4.2.1.20). Catalysed by tryptophan synthase alpha chain: trpA; tryptophan synthase beta chain: trpB, trpB2.
* L-Arginine <=> Agmatine. L-Arginine <=> Agmatine + CO2 (R00566, EC 4.1.1.19). Catalysed by arginine decarboxylase: pdaD (HSR122_0681).
* Agmatine <=> Putrescine. Agmatine + H2O <=> Putrescine + Urea (R01157, EC 3.5.3.11). Catalysed by agmatinase: speB (HSR122_1575).
* Prephenate <=> 3-(4-Hydroxyphenyl)pyruvate. Prephenate + NAD+ <=> 3-(4-Hydroxyphenyl)pyruvate + CO2 + NADH + H+ (R01728, EC 1.3.1.12). Catalysed by prephenate dehydrogenase: tyrA (HSR122_1994).
* Isocitrate <=> Oxalosuccinate. Isocitrate + NADP+ <=> Oxalosuccinate + NADPH + H+ (R01899, EC 1.1.1.42). Catalysed by isocitrate dehydrogenase: icd (HSR122_2035).
* Oxalosuccinate <=> 2-Oxoglutarate. Oxalosuccinate <=> 2-Oxoglutarate + CO2 (R00268, EC 1.1.1.42). Catalysed by isocitrate dehydrogenase: icd.
* (S)-Malate <=> Fumarate. (S)-Malate <=> Fumarate + H2O (R01082, EC 4.2.1.2). Catalysed by fumarate hydratase, class II: fumC (HSR122_1997).
* D-Glucose 1-phosphate <=> alpha-D-Glucose 6-phosphate (R00959, EC 5.4.2.2). Catalysed by phosphomannomutase / phosphoglucomutase: manB4.
* alpha-D-Glucose 6-phosphate <=> beta-D-Glucose 6-phosphate (R02739, EC 5.3.1.9). Catalysed by glucose-6-phosphate isomerase: pgi (HSR122_1589).
* 6-Phospho-D-gluconate <=> D-Ribulose 5-phosphate. 6-Phospho-D-gluconate + NADP+ <=> D-Ribulose 5-phosphate + CO2 + NADPH + H+ (R01528, EC 1.1.1.44). Catalysed by 6-phosphogluconate dehydrogenase: gnd (HSR122_0992).
* 6-Phospho-D-gluconate <=> D-Ribulose 5-phosphate. 6-Phospho-D-gluconate + NAD+ <=> D-Ribulose 5-phosphate + CO2 + NADH + H+ (R10221, EC 1.1.1.343). Catalysed by 6-phosphogluconate dehydrogenase: gnd.
* beta-D-Glucose 6-phosphate <=> D-Glucono-1,5-lactone 6-phosphate. beta-D-Glucose 6-phosphate + NAD+ <=> D-Glucono-1,5-lactone 6-phosphate + NADH + H+ (R10907, EC 1.1.1.388). Catalysed by NAD+ dependent glucose-6-phosphate dehydrogenase: wcaG3 (HSR122_1890).
* alpha-D-Glucose 6-phosphate <=> beta-D-Fructose 6-phosphate (R02740, EC 5.3.1.9). Catalysed by glucose-6-phosphate isomerase: pgi.
* alpha-D-Glucose 6-phosphate <=> D-Fructose 6-phosphate (R13199, EC 5.3.1.9). Catalysed by glucose-6-phosphate isomerase: pgi.
* D-Glucose 1-phosphate <=> D-Glucose 6-phosphate (R08639, EC 5.4.2.2). Catalysed by phosphomannomutase / phosphoglucomutase: manB4.
* D-Glucose 6-phosphate <=> D-Glucose. ATP + D-Glucose <=> ADP + D-Glucose 6-phosphate (R00299, EC 2.7.1.2). Catalysed by glucokinase: glk (HSR122_2251).
* D-Glucose <=> D-Glucono-1,5-lactone. D-Glucose + Quinone <=> D-Glucono-1,5-lactone + Hydroquinone (R00305, EC 1.1.5.9). Catalysed by glucose dehydrogenase: betA (HSR122_0820).
* D-Glucose 6-phosphate <=> D-Fructose 6-phosphate (R00771, EC 5.3.1.9). Catalysed by glucose-6-phosphate isomerase: pgi.
* 1D-myo-Inositol 3-phosphate <=> myo-Inositol. 1D-myo-Inositol 3-phosphate + H2O <=> myo-Inositol + Orthophosphate (R01187, EC 3.1.3.25). Catalysed by myo-inositol-1(or 4)-monophosphatase: suhB (HSR122_0629), suhB2 (HSR122_1523), suhB3 (HSR122_2377), suhB4 (HSR122_2895).
* Starch <=> D-Glucose 1-phosphate. Starch + Orthophosphate <=> Amylose + D-Glucose 1-phosphate (R02111, EC 2.4.1.1). Catalysed by glycogen phosphorylase: glgP (HSR122_0018), glgP2 (HSR122_1593); 4-alpha-glucanotransferase: malQ (HSR122_1596), malQ2 (HSR122_1607).
* Starch <=> Maltose + Dextrin. Starch <=> Dextrin + Maltose (R02112, EC 3.2.1.1). Catalysed by alpha-amylase: amyA (HSR122_0387), HSR122_2378; maltose alpha-D-glucosyltransferase / alpha-amylase: amyA7 (HSR122_1608).
* Maltodextrin <=> Maltose. Maltodextrin + H2O <=> Maltose (R11262, EC 3.2.1.1). Catalysed by alpha-amylase: amyA, HSR122_2378; maltose alpha-D-glucosyltransferase / alpha-amylase: amyA7.
* L-Homoserine <=> O-Succinyl-L-homoserine. Succinyl-CoA + L-Homoserine <=> CoA + O-Succinyl-L-homoserine (R01777, EC 2.3.1.46). Catalysed by homoserine O-acetyltransferase/O-succinyltransferase: met2 (HSR122_2252).
* Succinate <=> Succinyl-CoA. ATP + Succinate + CoA <=> ADP + Orthophosphate + Succinyl-CoA (R00405, EC 6.2.1.5). Catalysed by succinyl-CoA synthetase alpha subunit: sucD (HSR122_0487); succinyl-CoA synthetase beta subunit: sucC (HSR122_0486).
* Succinate <=> Fumarate. Quinone + Succinate <=> Hydroquinone + Fumarate (R02164, EC 1.3.5.1). Catalysed by succinate dehydrogenase flavoprotein subunit: sdhA (HSR122_1221); succinate dehydrogenase iron-sulfur subunit: sdhB (HSR122_1218); succinate dehydrogenase cytochrome b subunit: sdhC (HSR122_1216); succinate dehydrogenase membrane anchor subunit: sdhD (HSR122_1217).
* L-Threonine <=> Glycine. L-Threonine <=> Glycine + Acetaldehyde (R00751, EC 4.1.2.48). Catalysed by threonine aldolase: csdA3 (HSR122_2036).
* L-Threonine <=> 2-Oxobutanoate. L-Threonine <=> 2-Oxobutanoate + Ammonia (R00996, EC 4.3.1.19). Catalysed by threonine dehydratase: ilvA.
* Fe-coproporphyrin III <=> Coproporphyrin III. Fe-coproporphyrin III + 2 H+ <=> Coproporphyrin III + Fe2+ (R11329, EC 4.99.1.9). Catalysed by protoporphyrin/coproporphyrin ferrochelatase: hemH.
* AMP <=> ADP. ATP + AMP <=> 2 ADP (R00127, EC 2.7.4.3). Catalysed by adenylate kinase: adk (HSR122_2235); adenylate kinase: fap7 (HSR122_0814).
* IMP <=> 1-(5'-Phosphoribosyl)-5-formamido-4-imidazolecarboxamide. IMP + H2O <=> 1-(5'-Phosphoribosyl)-5-formamido-4-imidazolecarboxamide (R01127, EC 3.5.4.10). Catalysed by IMP cyclohydrolase: purO (HSR122_0236).
* IMP <=> Xanthosine 5'-phosphate. IMP + NAD+ + H2O <=> Xanthosine 5'-phosphate + NADH + H+ (R01130, EC 1.1.1.205). Catalysed by IMP dehydrogenase: guaB (HSR122_1751), guaB2 (HSR122_1810).
* Xanthosine 5'-phosphate <=> Xanthosine. Xanthosine 5'-phosphate + H2O <=> Xanthosine + Orthophosphate (R02719, EC 3.1.3.5). Catalysed by 5'/3'-nucleotidase: surE (HSR122_2503).
* L-Asparagine <=> L-Aspartate. L-Asparagine + H2O <=> L-Aspartate + Ammonia (R00485, EC 3.5.1.1). Catalysed by L-asparaginase / beta-aspartyl-peptidase: iaaA (HSR122_1567).
* L-Asparagine <=> L-Aspartate. ATP + L-Aspartate + L-Glutamine + H2O <=> AMP + Diphosphate + L-Asparagine + L-Glutamate (R00578, EC 6.3.5.4). Catalysed by asparagine synthase (glutamine-hydrolysing): asnB (HSR122_0323), asnB2 (HSR122_0355), asnB3 (HSR122_1782).
* (S)-Lactate <=> Pyruvate. (S)-Lactate + NAD+ <=> Pyruvate + NADH + H+ (R00703, EC 1.1.1.27). Catalysed by L-lactate dehydrogenase: ldh (HSR122_2973).
* 5-Phosphoribosylamine <=> 5-Phospho-alpha-D-ribose 1-diphosphate. 5-Phosphoribosylamine + Diphosphate + L-Glutamate <=> L-Glutamine + 5-Phospho-alpha-D-ribose 1-diphosphate + H2O (R01072, EC 2.4.2.14). Catalysed by amidophosphoribosyltransferase: purF (HSR122_1691).
* L-Leucine <=> 4-Methyl-2-oxopentanoate. L-Leucine + 2-Oxoglutarate <=> 4-Methyl-2-oxopentanoate + L-Glutamate (R01090, EC 2.6.1.42). Catalysed by branched-chain amino acid aminotransferase: ilvE, ilvE2.
* beta-D-Glucose <=> beta-D-Glucose 6-phosphate. ATP + beta-D-Glucose <=> ADP + beta-D-Glucose 6-phosphate (R01600, EC 2.7.1.2). Catalysed by glucokinase: glk.
* alpha-D-Glucose <=> alpha-D-Glucose 6-phosphate. ATP + alpha-D-Glucose <=> ADP + alpha-D-Glucose 6-phosphate (R01786, EC 2.7.1.2). Catalysed by glucokinase: glk.
* (R,R)-Butane-2,3-diol <=> (R)-Acetoin. (R,R)-Butane-2,3-diol + NAD+ <=> (R)-Acetoin + NADH + H+ (R02946, EC 1.1.1.4). Catalysed by (R,R)-butanediol dehydrogenase / meso-butanediol dehydrogenase / diacetyl reductase: tdh2 (HSR122_0903).
* 5-Phosphoribosylamine <=> 5'-Phosphoribosylglycinamide. ATP + 5-Phosphoribosylamine + Glycine <=> ADP + Orthophosphate + 5'-Phosphoribosylglycinamide (R04144, EC 6.3.4.13). Catalysed by phosphoribosylamine---glycine ligase: purD (HSR122_2028).
* 5'-Phosphoribosylglycinamide <=> 5'-Phosphoribosyl-N-formylglycinamide. 10-Formyltetrahydrofolate + 5'-Phosphoribosylglycinamide <=> Tetrahydrofolate + 5'-Phosphoribosyl-N-formylglycinamide (R04325, EC 2.1.2.2). Catalysed by phosphoribosylglycinamide/phosphoribosylaminoimidazolecarboxamide formyltransferase: purH (HSR122_0763).
* 5'-Phosphoribosyl-N-formylglycinamide <=> 2-(Formamido)-N1-(5'-phosphoribosyl)acetamidine. ATP + 5'-Phosphoribosyl-N-formylglycinamide + L-Glutamine + H2O <=> ADP + Orthophosphate + 2-(Formamido)-N1-(5'-phosphoribosyl)acetamidine + L-Glutamate (R04463, EC 6.3.5.3). Catalysed by phosphoribosylformylglycinamidine synthase subunit PurS: purS (HSR122_2754); phosphoribosylformylglycinamidine synthase subunit PurQ / glutaminase: purL2; phosphoribosylformylglycinamidine synthase subunit PurL: purL (HSR122_1148).
* 2-(Formamido)-N1-(5'-phosphoribosyl)acetamidine <=> Aminoimidazole ribotide. ATP + 2-(Formamido)-N1-(5'-phosphoribosyl)acetamidine <=> ADP + Orthophosphate + Aminoimidazole ribotide (R04208, EC 6.3.3.1). Catalysed by phosphoribosylformylglycinamidine cyclo-ligase: purM (HSR122_1748).
* Aminoimidazole ribotide <=> 5-Carboxyamino-1-(5-phospho-D-ribosyl)imidazole. ATP + Aminoimidazole ribotide + HCO3- <=> ADP + Orthophosphate + 5-Carboxyamino-1-(5-phospho-D-ribosyl)imidazole (R07404, EC 6.3.4.18). Catalysed by 5-(carboxyamino)imidazole ribonucleotide synthase: purK (HSR122_0406).
* 5-Carboxyamino-1-(5-phospho-D-ribosyl)imidazole <=> 1-(5-Phospho-D-ribosyl)-5-amino-4-imidazolecarboxylate (R07405, EC 5.4.99.18). Catalysed by 5-(carboxyamino)imidazole ribonucleotide mutase: purE (HSR122_0877).
* 1-(5-Phospho-D-ribosyl)-5-amino-4-imidazolecarboxylate <=> 1-(5'-Phosphoribosyl)-5-amino-4-(N-succinocarboxamide)-imidazole. ATP + 1-(5-Phospho-D-ribosyl)-5-amino-4-imidazolecarboxylate + L-Aspartate <=> ADP + Orthophosphate + 1-(5'-Phosphoribosyl)-5-amino-4-(N-succinocarboxamide)-imidazole (R04591, EC 6.3.2.6). Catalysed by phosphoribosylaminoimidazole-succinocarboxamide synthase: purC (HSR122_0693).
* 1-(5'-Phosphoribosyl)-5-amino-4-(N-succinocarboxamide)-imidazole <=> 1-(5'-Phosphoribosyl)-5-amino-4-imidazolecarboxamide. 1-(5'-Phosphoribosyl)-5-amino-4-(N-succinocarboxamide)-imidazole <=> Fumarate + 1-(5'-Phosphoribosyl)-5-amino-4-imidazolecarboxamide (R04559, EC 4.3.2.2). Catalysed by adenylosuccinate lyase: purB (HSR122_2861).
* 1-(5'-Phosphoribosyl)-5-amino-4-imidazolecarboxamide <=> 1-(5'-Phosphoribosyl)-5-formamido-4-imidazolecarboxamide. 10-Formyltetrahydrofolate + 1-(5'-Phosphoribosyl)-5-amino-4-imidazolecarboxamide <=> Tetrahydrofolate + 1-(5'-Phosphoribosyl)-5-formamido-4-imidazolecarboxamide (R04560, EC 2.1.2.3). Catalysed by phosphoribosylglycinamide/phosphoribosylaminoimidazolecarboxamide formyltransferase: purH.
* meso-2,3-Butanediol <=> (S)-Acetoin. meso-2,3-Butanediol + NAD+ <=> (S)-Acetoin + NADH + H+ (R10504, EC 1.1.1.-). Catalysed by (R,R)-butanediol dehydrogenase / meso-butanediol dehydrogenase / diacetyl reductase: tdh2.
* D-Fructose <=> D-Fructose 6-phosphate. ATP + D-Fructose <=> ADP + D-Fructose 6-phosphate (R00760, EC 2.7.1.4). Catalysed by fructokinase: rbsK (HSR122_0185).
* Links UDP-glucose and UDP-6-sulfoquinovose. UDP-glucose + Sulfite <=> UDP-6-sulfoquinovose + H2O (R05775, EC 3.13.1.1). Catalysed by UDP-sulfoquinovose synthase: wcaG7 (HSR122_2803).
* Prephytoene diphosphate <=> all-trans-Phytoene + Diphosphate (R07270, EC 2.5.1.32). Catalysed by 15-cis-phytoene synthase: erg9.
* Enzyme N6-(dihydrolipoyl)lysine + NAD+ <=> Enzyme N6-(lipoyl)lysine + NADH + H+ (R07618, EC 1.8.1.4). Catalysed by dihydrolipoyl dehydrogenase: aceF.

[Other genes on the map]
* argB (HSR122_1703): Acetylglutamate kinase [K05828; EC 2.7.2.17, 2.7.2.19]
* argC (HSR122_1704): Acetylglutamate semialdehyde dehydrogenase [K05829; EC 1.2.1.103, 1.2.1.106]
* argD (HSR122_1702): Ornithine/acetylornithine aminotransferase [K05830; EC 2.6.1.118, 2.6.1.124]

[Modules complete in this genome]
* Valine/isoleucine biosynthesis, pyruvate => valine / 2-oxobutanoate => isoleucine (M00019)
* Cysteine biosynthesis, serine => cysteine (M00021)
* Tryptophan biosynthesis, chorismate => tryptophan (M00023)
* C10-C20 isoprenoid biosynthesis, bacteria (M00364)
* C10-C20 isoprenoid biosynthesis, archaea (M00365)
* Threonine biosynthesis, aspartate => homoserine => threonine (M00018)
* Leucine biosynthesis, 2-oxoisovalerate => 2-oxoisocaproate (M00432)
* C5 isoprenoid biosynthesis, mevalonate pathway, archaea (M00849)
* Bacterioruberin biosynthesis, archaea, lycopene => bacterioruberin (M01041)

[Related pathways]
* Glycolysis / Gluconeogenesis; Citrate cycle (TCA cycle); Pentose phosphate pathway; Steroid biosynthesis; Ubiquinone and other terpenoid-quinone biosynthesis; Arginine biosynthesis; Purine metabolism; Alanine, aspartate and glutamate metabolism; Glycine, serine and threonine metabolism; Monobactam biosynthesis; Cysteine and methionine metabolism; Valine, leucine and isoleucine degradation; Valine, leucine and isoleucine biosynthesis; Lysine biosynthesis; Carbapenem biosynthesis; Histidine metabolism; Tryptophan metabolism; Phenylalanine, tyrosine and tryptophan biosynthesis; Novobiocin biosynthesis; Cyanoamino acid metabolism; Starch and sucrose metabolism; Streptomycin biosynthesis; Acarbose and validamycin biosynthesis; Glycerophospholipid metabolism; alpha-Linolenic acid metabolism; Glyoxylate and dicarboxylate metabolism; Butanoate metabolism; Riboflavin metabolism; Pantothenate and CoA biosynthesis; Porphyrin metabolism; Terpenoid backbone biosynthesis; Carotenoid biosynthesis; Sesquiterpenoid and triterpenoid biosynthesis; Biosynthesis of various plant secondary metabolites
